Terpenoid backbone biosynthesis in Paenibacillus senegalensis JC66
Subsystem of 1033743.3 (emmamglass/ProbioticsAndWomensHealth), a genome-scale metabolic model of Paenibacillus senegalensis JC66. It holds 13 reactions and 16 genes.
The model file names no subsystems; reactions are grouped by the subsystem or pathway that their identifiers have in BiGG, VMH, KEGG or MetaCyc, so a group may be only a fragment of its pathway.
The model names genes by KEGG entries, such as azz:DEW08_08080. These are probably homologs, not this organism's own genes.

- 2-C-methyl-D-erythritol2-4-cyclodiphosphate + 2 H+ + 2 Reducedferredoxin ⇌ 1-Hydroxy-2-methyl-2-butenyl 4-diphosphate + H2O + 2 Oxidizedferredoxin in the cytosol. (E)-4-hydroxy-3-methylbut-2-en-1-yl-diphosphate:oxidized ferredoxin (EC 1.17.7.1), encoded by azz:DEW08_08080 or pprt:ET464_00805.
- NADH + H+ + 1-Hydroxy-2-methyl-2-butenyl 4-diphosphate → H2O + NAD + DMAPP in the cytosol. (E)-4-hydroxy-3-methylbut-2-en-1-yl diphosphate reductase (EC 1.17.1.2), encoded by pchi:PC41400_07245 or mtho:MOTHE_c13140.
- Isopentenyldiphosphate ⇌ DMAPP in the cytosol. Isopentenylpyrophosphate Isomerase (EC 5.3.3.2), encoded by pdh:B9T62_29635 or cagg:HYG79_05200.
- Isopentenyldiphosphate + DMAPP → PPi + H+ + Geranyldiphosphate in the cytosol. (2E,6E)-farnesyl diphosphate synthetase (EC 2.5.1.1), encoded by ppsc:EHS13_20505.
- Geranyldiphosphate + Isopentenyldiphosphate → PPi + H+ + Farnesyldiphosphate in the cytosol. (2E,6E)-farnesyl diphosphate synthase (EC 2.5.1.10), encoded by ppsc:EHS13_20505.
- 4 Isopentenyldiphosphate + Farnesyldiphosphate → all-trans-Heptaprenyl diphosphate + 4 PPi + 4 H+ in the cytosol. Heppp Synthase (EC 2.5.1.30), encoded by ppsc:EHS13_19275 or pchi:PC41400_11760.
- 5 Isopentenyldiphosphate + Farnesyldiphosphate → 5 PPi + 5 H+ + Farnesylfarnesylgeraniol in the cytosol. (2E,6E)-Farnesyl-Diphosphate:Isopentenyl-Diphosphate Farnesyltranstransferase (Adding 5 Isopentenyl Units) (EC 2.5.1.90), encoded by cpc:Cpar_1146.
- Isopentenyldiphosphate + Farnesyldiphosphate → PPi + H+ + Geranylgeranyl diphosphate in the cytosol. Trans,Trans-Farnesyl-Diphosphate:Isopentenyl-Diphosphate Farnesyltranstransferase (EC 2.5.1.29), encoded by ppsc:EHS13_20505.
- NADPH + H+ + 1-Hydroxy-2-methyl-2-butenyl 4-diphosphate → H2O + NADP + Isopentenyldiphosphate in the cytosol. (E)-4-hydroxy-3-methylbut-2-en-1-yl diphosphate reductase (EC 1.17.1.2), encoded by pchi:PC41400_07245 or mtho:MOTHE_c13140.
- trans,trans,cis-Geranylgeranyl diphosphate + 7 Isopentenyldiphosphate → 7 PPi + 7 H+ + Bactoprenyl diphosphate in the cytosol. Di-Trans,Poly-Cis-Decaprenyl-Diphosphate:Isopentenyl-Diphosphate (EC 2.5.1.31), encoded by pnp:IJ22_12930.
- 2-C-methyl-D-erythritol4-phosphate + NADP ⇌ 1-deoxy-D-xylulose5-phosphate + NADPH + H+ in the cytosol. 1-Deoxy-D-xylulose-5-phosphate isomeroreductase (EC 1.1.1.267), encoded by ppsc:EHS13_15945 or psim:KR76_10670.
- 4--cytidine5-diphospho-2-C-methyl-D-erythritol + ATP ⇌ 2-phospho-4--cytidine5-diphospho-2-C-methyl-D-erythritol + ADP + H+ in the cytosol. Cdp-Me Kinase (EC 2.7.1.148), encoded by rbd:ALSL_0934 or palb:EJC50_03845.
- CMP + 2-C-methyl-D-erythritol2-4-cyclodiphosphate → 2-phospho-4--cytidine5-diphospho-2-C-methyl-D-erythritol in the cytosol. 2-C-methyl-D-erythritol 2,4-cyclodiphosphate synthase (EC 4.6.1.12), encoded by pow:IJ21_07220.

Genes: azz:DEW08_08080, pprt:ET464_00805, ppsc:EHS13_15945, psim:KR76_10670, rbd:ALSL_0934, palb:EJC50_03845, ppsc:EHS13_19275, pchi:PC41400_11760, pdh:B9T62_29635, cagg:HYG79_05200, cpc:Cpar_1146, pchi:PC41400_07245, mtho:MOTHE_c13140, ppsc:EHS13_20505, pnp:IJ22_12930, pow:IJ21_07220